ecModel_batch (SysBioChalmers/EnzymeConstrained_humanModels): Miscellaneous (part 1 of 2)
Organism: Homo sapiens
234 reactions and 70 genes.

1. HMR_5363, EC 3.6.1.25
   H2O + triphosphate → H+ + Pi + PPi  (cytosol)

2. HMR_8617
   H2O + triphosphate → H+ + Pi + PPi  (mitochondria)

3. (arm) (arm_HMR_3955)
   CO2 + H2O → pmet_HMR_3955  (cytosol)
   Genes: CA12 or CA2 or CA9 or CA14 or CA6 or CA1 or NAE1 or CA3 or CA4 or CA7 or CA5B or CA5A or CA8 or CA13

4. (No1) (HMR_3955No1)
   6.6138e-11 prot_O43570 [extracellular] + pmet_HMR_3955 [cytosol] → H+ [cytosol] + HCO3- [cytosol]
   Genes: CA12

5. (No2) (HMR_3955No2)
   6.6138e-11 prot_P00918 [extracellular] + pmet_HMR_3955 [cytosol] → H+ [cytosol] + HCO3- [cytosol]
   Genes: CA2

6. (No3) (HMR_3955No3)
   6.6138e-11 prot_Q16790 [extracellular] + pmet_HMR_3955 [cytosol] → H+ [cytosol] + HCO3- [cytosol]
   Genes: CA9

7. (No4) (HMR_3955No4)
   6.6138e-11 prot_Q9ULX7 [extracellular] + pmet_HMR_3955 [cytosol] → H+ [cytosol] + HCO3- [cytosol]
   Genes: CA14

8. (No5) (HMR_3955No5)
   6.6138e-11 prot_P23280 [extracellular] + pmet_HMR_3955 [cytosol] → H+ [cytosol] + HCO3- [cytosol]
   Genes: CA6

9. (No6) (HMR_3955No6)
   6.6138e-11 prot_P00915 [extracellular] + pmet_HMR_3955 [cytosol] → H+ [cytosol] + HCO3- [cytosol]
   Genes: CA1

10. (No7) (HMR_3955No7)
   6.6138e-11 prot_Q13564 [extracellular] + pmet_HMR_3955 [cytosol] → H+ [cytosol] + HCO3- [cytosol]
   Genes: NAE1

11. (No8) (HMR_3955No8)
   6.6138e-11 prot_P07451 [extracellular] + pmet_HMR_3955 [cytosol] → H+ [cytosol] + HCO3- [cytosol]
   Genes: CA3

12. (No9) (HMR_3955No9)
   6.6138e-11 prot_P22748 [extracellular] + pmet_HMR_3955 [cytosol] → H+ [cytosol] + HCO3- [cytosol]
   Genes: CA4

13. (No10) (HMR_3955No10)
   6.6138e-11 prot_P43166 [extracellular] + pmet_HMR_3955 [cytosol] → H+ [cytosol] + HCO3- [cytosol]
   Genes: CA7

14. (No11) (HMR_3955No11)
   6.6138e-11 prot_Q9Y2D0 [extracellular] + pmet_HMR_3955 [cytosol] → H+ [cytosol] + HCO3- [cytosol]
   Genes: CA5B

15. (No12) (HMR_3955No12)
   6.6138e-11 prot_P35218 [extracellular] + pmet_HMR_3955 [cytosol] → H+ [cytosol] + HCO3- [cytosol]
   Genes: CA5A

16. (No13) (HMR_3955No13)
   6.6138e-11 prot_P35219 [extracellular] + pmet_HMR_3955 [cytosol] → H+ [cytosol] + HCO3- [cytosol]
   Genes: CA8

17. (No14) (HMR_3955No14)
   6.6138e-11 prot_Q8N1Q1 [extracellular] + pmet_HMR_3955 [cytosol] → H+ [cytosol] + HCO3- [cytosol]
   Genes: CA13

18. (arm) (arm_HMR_3984)
   2 H2O2 → pmet_HMR_3984  (peroxisome)
   Genes: CAT or ABTB2

19. (No1) (HMR_3984No1)
   2.5602e-09 prot_P04040 [extracellular] + pmet_HMR_3984 [peroxisome] → 2 H2O [peroxisome] + O2 [peroxisome]
   Genes: CAT

20. (No2) (HMR_3984No2)
   pmet_HMR_3984 [peroxisome] + 2.5602e-09 prot_Q8N961 [extracellular] → 2 H2O [peroxisome] + O2 [peroxisome]
   Genes: ABTB2

21. (arm) (arm_HMR_4201)
   H2O2 + methanol → pmet_HMR_4201  (cytosol)
   Genes: PRDX6 or EPX or CAT or PXDN or PXDNL or LPO

22. (No1) (HMR_4201No1)
   2.9026e-07 prot_P30041 [extracellular] + pmet_HMR_4201 [cytosol] → formaldehyde [cytosol] + 2 H2O [cytosol]
   Genes: PRDX6

23. (No2) (HMR_4201No2)
   4.5314e-05 prot_P11678 [extracellular] + pmet_HMR_4201 [cytosol] → formaldehyde [cytosol] + 2 H2O [cytosol]
   Genes: EPX

24. (No3) (HMR_4201No3)
   1.2801e-09 prot_P04040 [extracellular] + pmet_HMR_4201 [cytosol] → formaldehyde [cytosol] + 2 H2O [cytosol]
   Genes: CAT

25. (No4) (HMR_4201No4)
   4.5314e-05 prot_Q92626 [extracellular] + pmet_HMR_4201 [cytosol] → formaldehyde [cytosol] + 2 H2O [cytosol]
   Genes: PXDN

26. (No5) (HMR_4201No5)
   4.5314e-05 prot_A1KZ92 [extracellular] + pmet_HMR_4201 [cytosol] → formaldehyde [cytosol] + 2 H2O [cytosol]
   Genes: PXDNL

27. (No6) (HMR_4201No6)
   4.5314e-05 prot_P22079 [extracellular] + pmet_HMR_4201 [cytosol] → formaldehyde [cytosol] + 2 H2O [cytosol]
   Genes: LPO

28. (arm) (arm_HMR_4202)
   methanol + NAD+ → pmet_HMR_4202  (cytosol)
   Genes: ADHFE1 or ADH6 or PTGR3 or ADH1A or ADH7 or ADH1B or ADH5 or ADH4 or ADH1C

29. (No1) (HMR_4202No1)
   0.0064977 prot_Q8IWW8 [extracellular] + pmet_HMR_4202 [cytosol] → formaldehyde [cytosol] + H+ [cytosol] + NADH [cytosol]
   Genes: ADHFE1

30. (No2) (HMR_4202No2)
   0.00038742 prot_P28332 [extracellular] + pmet_HMR_4202 [cytosol] → formaldehyde [cytosol] + H+ [cytosol] + NADH [cytosol]
   Genes: ADH6

31. (No3) (HMR_4202No3)
   0.00057249 prot_Q8N4Q0 [extracellular] + pmet_HMR_4202 [cytosol] → formaldehyde [cytosol] + H+ [cytosol] + NADH [cytosol]
   Genes: PTGR3

32. (No4) (HMR_4202No4)
   0.00038742 prot_P07327 [extracellular] + pmet_HMR_4202 [cytosol] → formaldehyde [cytosol] + H+ [cytosol] + NADH [cytosol]
   Genes: ADH1A

33. (No5) (HMR_4202No5)
   0.00038742 prot_P40394 [extracellular] + pmet_HMR_4202 [cytosol] → formaldehyde [cytosol] + H+ [cytosol] + NADH [cytosol]
   Genes: ADH7

34. (No6) (HMR_4202No6)
   0.00038742 prot_P00325 [extracellular] + pmet_HMR_4202 [cytosol] → formaldehyde [cytosol] + H+ [cytosol] + NADH [cytosol]
   Genes: ADH1B

35. (No7) (HMR_4202No7)
   1.5288e-07 prot_P11766 [extracellular] + pmet_HMR_4202 [cytosol] → formaldehyde [cytosol] + H+ [cytosol] + NADH [cytosol]
   Genes: ADH5

36. (No8) (HMR_4202No8)
   0.00038742 prot_P08319 [extracellular] + pmet_HMR_4202 [cytosol] → formaldehyde [cytosol] + H+ [cytosol] + NADH [cytosol]
   Genes: ADH4

37. (No9) (HMR_4202No9)
   0.00038742 prot_P00326 [extracellular] + pmet_HMR_4202 [cytosol] → formaldehyde [cytosol] + H+ [cytosol] + NADH [cytosol]
   Genes: ADH1C

38. (arm) (arm_HMR_5406)
   CO2 + H2O → pmet_HMR_5406  (cytosol)
   Genes: CA12 or CA2 or CA9 or CA14 or CA6 or CA1 or NAE1 or CA3 or CA4 or CA7 or CA5B or CA5A or CA8 or CA13

39. (No1) (HMR_5406No1)
   6.6138e-11 prot_O43570 [extracellular] + pmet_HMR_5406 [cytosol] → carbonate [cytosol]
   Genes: CA12

40. (reversible) (arm) (arm_HMR_5406_REV)
   carbonate → pmet_HMR_5406_REV  (cytosol)
   Genes: CA12 or CA2 or CA9 or CA14 or CA6 or CA1 or NAE1 or CA3 or CA4 or CA7 or CA5B or CA5A or CA8 or CA13

41. (reversible) (No1) (HMR_5406_REVNo1)
   6.6138e-11 prot_O43570 [extracellular] + pmet_HMR_5406_REV [cytosol] → CO2 [cytosol] + H2O [cytosol]
   Genes: CA12

42. (reversible) (No2) (HMR_5406_REVNo2)
   6.6138e-11 prot_P00918 [extracellular] + pmet_HMR_5406_REV [cytosol] → CO2 [cytosol] + H2O [cytosol]
   Genes: CA2

43. (reversible) (No3) (HMR_5406_REVNo3)
   6.6138e-11 prot_Q16790 [extracellular] + pmet_HMR_5406_REV [cytosol] → CO2 [cytosol] + H2O [cytosol]
   Genes: CA9

44. (reversible) (No4) (HMR_5406_REVNo4)
   6.6138e-11 prot_Q9ULX7 [extracellular] + pmet_HMR_5406_REV [cytosol] → CO2 [cytosol] + H2O [cytosol]
   Genes: CA14

45. (reversible) (No5) (HMR_5406_REVNo5)
   6.6138e-11 prot_P23280 [extracellular] + pmet_HMR_5406_REV [cytosol] → CO2 [cytosol] + H2O [cytosol]
   Genes: CA6

46. (reversible) (No6) (HMR_5406_REVNo6)
   6.6138e-11 prot_P00915 [extracellular] + pmet_HMR_5406_REV [cytosol] → CO2 [cytosol] + H2O [cytosol]
   Genes: CA1

47. (reversible) (No7) (HMR_5406_REVNo7)
   6.6138e-11 prot_Q13564 [extracellular] + pmet_HMR_5406_REV [cytosol] → CO2 [cytosol] + H2O [cytosol]
   Genes: NAE1

48. (reversible) (No8) (HMR_5406_REVNo8)
   6.6138e-11 prot_P07451 [extracellular] + pmet_HMR_5406_REV [cytosol] → CO2 [cytosol] + H2O [cytosol]
   Genes: CA3

49. (reversible) (No9) (HMR_5406_REVNo9)
   6.6138e-11 prot_P22748 [extracellular] + pmet_HMR_5406_REV [cytosol] → CO2 [cytosol] + H2O [cytosol]
   Genes: CA4

50. (reversible) (No10) (HMR_5406_REVNo10)
   6.6138e-11 prot_P43166 [extracellular] + pmet_HMR_5406_REV [cytosol] → CO2 [cytosol] + H2O [cytosol]
   Genes: CA7

51. (reversible) (No11) (HMR_5406_REVNo11)
   6.6138e-11 prot_Q9Y2D0 [extracellular] + pmet_HMR_5406_REV [cytosol] → CO2 [cytosol] + H2O [cytosol]
   Genes: CA5B

52. (reversible) (No12) (HMR_5406_REVNo12)
   6.6138e-11 prot_P35218 [extracellular] + pmet_HMR_5406_REV [cytosol] → CO2 [cytosol] + H2O [cytosol]
   Genes: CA5A

53. (reversible) (No13) (HMR_5406_REVNo13)
   6.6138e-11 prot_P35219 [extracellular] + pmet_HMR_5406_REV [cytosol] → CO2 [cytosol] + H2O [cytosol]
   Genes: CA8

54. (reversible) (No14) (HMR_5406_REVNo14)
   6.6138e-11 prot_Q8N1Q1 [extracellular] + pmet_HMR_5406_REV [cytosol] → CO2 [cytosol] + H2O [cytosol]
   Genes: CA13

55. (No2) (HMR_5406No2)
   6.6138e-11 prot_P00918 [extracellular] + pmet_HMR_5406 [cytosol] → carbonate [cytosol]
   Genes: CA2

56. (No3) (HMR_5406No3)
   6.6138e-11 prot_Q16790 [extracellular] + pmet_HMR_5406 [cytosol] → carbonate [cytosol]
   Genes: CA9

57. (No4) (HMR_5406No4)
   6.6138e-11 prot_Q9ULX7 [extracellular] + pmet_HMR_5406 [cytosol] → carbonate [cytosol]
   Genes: CA14

58. (No5) (HMR_5406No5)
   6.6138e-11 prot_P23280 [extracellular] + pmet_HMR_5406 [cytosol] → carbonate [cytosol]
   Genes: CA6

59. (No6) (HMR_5406No6)
   6.6138e-11 prot_P00915 [extracellular] + pmet_HMR_5406 [cytosol] → carbonate [cytosol]
   Genes: CA1

60. (No7) (HMR_5406No7)
   6.6138e-11 prot_Q13564 [extracellular] + pmet_HMR_5406 [cytosol] → carbonate [cytosol]
   Genes: NAE1

61. (No8) (HMR_5406No8)
   6.6138e-11 prot_P07451 [extracellular] + pmet_HMR_5406 [cytosol] → carbonate [cytosol]
   Genes: CA3

62. (No9) (HMR_5406No9)
   6.6138e-11 prot_P22748 [extracellular] + pmet_HMR_5406 [cytosol] → carbonate [cytosol]
   Genes: CA4

63. (No10) (HMR_5406No10)
   6.6138e-11 prot_P43166 [extracellular] + pmet_HMR_5406 [cytosol] → carbonate [cytosol]
   Genes: CA7

64. (No11) (HMR_5406No11)
   6.6138e-11 prot_Q9Y2D0 [extracellular] + pmet_HMR_5406 [cytosol] → carbonate [cytosol]
   Genes: CA5B

65. (No12) (HMR_5406No12)
   6.6138e-11 prot_P35218 [extracellular] + pmet_HMR_5406 [cytosol] → carbonate [cytosol]
   Genes: CA5A

66. (No13) (HMR_5406No13)
   6.6138e-11 prot_P35219 [extracellular] + pmet_HMR_5406 [cytosol] → carbonate [cytosol]
   Genes: CA8

67. (No14) (HMR_5406No14)
   6.6138e-11 prot_Q8N1Q1 [extracellular] + pmet_HMR_5406 [cytosol] → carbonate [cytosol]
   Genes: CA13

68. (arm) (arm_HMR_7794)
   H2O + PPi → pmet_HMR_7794  (nucleus)
   Genes: LHPP or PPA2 or PRUNE1 or PPA1

69. (No1) (HMR_7794No1)
   4.9759e-06 prot_Q9H008 [extracellular] + pmet_HMR_7794 [nucleus] → H+ [nucleus] + 2 Pi [nucleus]
   Genes: LHPP

70. (No2) (HMR_7794No2)
   4.9759e-06 prot_Q9H2U2 [extracellular] + pmet_HMR_7794 [nucleus] → H+ [nucleus] + 2 Pi [nucleus]
   Genes: PPA2

71. (No3) (HMR_7794No3)
   4.9759e-06 prot_Q86TP1 [extracellular] + pmet_HMR_7794 [nucleus] → H+ [nucleus] + 2 Pi [nucleus]
   Genes: PRUNE1

72. (No4) (HMR_7794No4)
   4.9759e-06 prot_Q15181 [extracellular] + pmet_HMR_7794 [nucleus] → H+ [nucleus] + 2 Pi [nucleus]
   Genes: PPA1

73. (arm) (arm_HMR_8751)
   CO2 + H2O → pmet_HMR_8751  (mitochondria)
   Genes: CA5B or CA5A

74. (No1) (HMR_8751No1)
   6.6138e-11 prot_Q9Y2D0 [extracellular] + pmet_HMR_8751 [mitochondria] → carbonate [mitochondria]
   Genes: CA5B

75. (reversible) (arm) (arm_HMR_8751_REV)
   carbonate → pmet_HMR_8751_REV  (mitochondria)
   Genes: CA5B or CA5A

76. (reversible) (No1) (HMR_8751_REVNo1)
   6.6138e-11 prot_Q9Y2D0 [extracellular] + pmet_HMR_8751_REV [mitochondria] → CO2 [mitochondria] + H2O [mitochondria]
   Genes: CA5B

77. (reversible) (No2) (HMR_8751_REVNo2)
   6.6138e-11 prot_P35218 [extracellular] + pmet_HMR_8751_REV [mitochondria] → CO2 [mitochondria] + H2O [mitochondria]
   Genes: CA5A

78. (No2) (HMR_8751No2)
   6.6138e-11 prot_P35218 [extracellular] + pmet_HMR_8751 [mitochondria] → carbonate [mitochondria]
   Genes: CA5A

79. (arm) (arm_HMR_8752)
   H2O2 + methanol → pmet_HMR_8752  (lysosome)
   Genes: MPO or TPO or PRDX6 or EPX or LPO

80. (No1) (HMR_8752No1)
   8.6806e-07 prot_P05164 [extracellular] + pmet_HMR_8752 [lysosome] → formaldehyde [lysosome] + 2 H2O [lysosome]
   Genes: MPO

81. (No2) (HMR_8752No2)
   8.0283e-06 prot_P07202 [extracellular] + pmet_HMR_8752 [lysosome] → formaldehyde [lysosome] + 2 H2O [lysosome]
   Genes: TPO

82. (No3) (HMR_8752No3)
   2.9026e-07 prot_P30041 [extracellular] + pmet_HMR_8752 [lysosome] → formaldehyde [lysosome] + 2 H2O [lysosome]
   Genes: PRDX6

83. (No4) (HMR_8752No4)
   4.5314e-05 prot_P11678 [extracellular] + pmet_HMR_8752 [lysosome] → formaldehyde [lysosome] + 2 H2O [lysosome]
   Genes: EPX

84. (No5) (HMR_8752No5)
   4.5314e-05 prot_P22079 [extracellular] + pmet_HMR_8752 [lysosome] → formaldehyde [lysosome] + 2 H2O [lysosome]
   Genes: LPO

85. Thioredoxin (Ubiquinone 10) Reductase (NADPH) (No1) (TRDR2No1)
   H+ [cytosol] + NADPH [cytosol] + ubiquinone [cytosol] + 8.3417e-06 prot_Q16881 [extracellular] → NADP+ [cytosol] + ubiquinol [cytosol]
   Genes: TXNRD1

86. Thioredoxin (Ubiquinone 10) Reductase (NADH) (No1) (TRDR3No1)
   H+ [cytosol] + NADH [cytosol] + ubiquinone [cytosol] + 0.0013889 prot_Q16881 [extracellular] → NAD+ [cytosol] + ubiquinol [cytosol]
   Genes: TXNRD1

87. Sterol O-Acyltransferase (arm) (arm_r1165)
   cholesterol + (2E)-hexadecenoyl-CoA → pmet_r1165  (endoplasmic reticulum)
   Genes: SOAT1 or SOAT2

88. Sterol O-Acyltransferase (No1) (r1165No1)
   2.69e-08 prot_P35610 [extracellular] + pmet_r1165 [endoplasmic reticulum] → cholesterol-ester-palmn [endoplasmic reticulum] + CoA [endoplasmic reticulum]
   Genes: SOAT1

89. Sterol O-Acyltransferase (No2) (r1165No2)
   2.69e-08 prot_O75908 [extracellular] + pmet_r1165 [endoplasmic reticulum] → cholesterol-ester-palmn [endoplasmic reticulum] + CoA [endoplasmic reticulum]
   Genes: SOAT2

90. Glycerol-3-Phosphate 1-O-Acyltransferase (arm) (arm_r1186)
   sn-glycerol-3-phosphate + (2E)-hexadecenoyl-CoA → pmet_r1186  (cytosol)
   Genes: GPAT3 or GPAT4

91. Glycerol-3-Phosphate 1-O-Acyltransferase (No1) (r1186No1)
   0.0030259 prot_Q53EU6 [extracellular] + pmet_r1186 [cytosol] → 1-acylglycerol-3P-palmn [cytosol] + CoA [cytosol]
   Genes: GPAT3

92. Glycerol-3-Phosphate 1-O-Acyltransferase (No2) (r1186No2)
   0.0030259 prot_Q86UL3 [extracellular] + pmet_r1186 [cytosol] → 1-acylglycerol-3P-palmn [cytosol] + CoA [cytosol]
   Genes: GPAT4

93. D-Galactosyl-N-Acetyl-D-Galactosaminyl- (N-Acetylneuraminyl)-D- Galactosyl-D-Glucosylceramide Galactohydrolase (No1) (r1411No1)
   H2O + GM1 + 1.9069e-06 prot_P16278 → galactose + GM2  (extracellular)
   Genes: GLB1

94. Acyl-CoA Oxidase (arm) (arm_r1446)
   butyryl-CoA + ubiquinone → pmet_r1446  (mitochondria)
   Genes: ACOX3 or ACOX1

95. Acyl-CoA Oxidase (No1) (r1446No1)
   0.0012346 prot_O15254 [extracellular] + pmet_r1446 [mitochondria] → crotonyl-CoA [mitochondria] + ubiquinol [mitochondria]
   Genes: ACOX3

96. Acyl-CoA Oxidase (No2) (r1446No2)
   0.0012346 prot_Q15067 [extracellular] + pmet_r1446 [mitochondria] → crotonyl-CoA [mitochondria] + ubiquinol [mitochondria]
   Genes: ACOX1

97. Peroxidase (No1) (RE1050ENo1)
   3 H2O2 + 2 Cyanosulfurous Acid Anion + 0.00013594 prot_P22079 → 6 H+ + 2 H2O + 2 sulfite + 2 Cyanate  (extracellular)
   Genes: LPO

98. P-Cresol Sulfate Formation from P-Cresol (No1) (PCSFNo1)
   PAPS [cytosol] + P-Cresol [cytosol] + 0.0022401 prot_P50225 [extracellular] → PAP [cytosol] + P-Cresol Sulfate [cytosol]
   Genes: SULT1A1

99. NADH:Ferricytochrome-B5 Oxidoreductase (arm) (arm_r0023)
   2 ferricytochrome B5 + NADH → pmet_r0023  (cytosol)
   Genes: CYB5R3 or CYB5R1 or CYB5R2

100. NADH:Ferricytochrome-B5 Oxidoreductase (No1) (r0023No1)
   9.2593e-07 prot_P00387 [extracellular] + pmet_r0023 [cytosol] → 2 ferrocytochrome B5 [cytosol] + H+ [cytosol] + NAD+ [cytosol]
   Genes: CYB5R3

101. Steroyl Coenzyme A, Hydrogen-Donor:Oxygen Oxidoreductase Polyunsaturated Fatty Acid Biosynthesis (arm) (arm_r0510)
   2 ferrocytochrome B5 + 2 H+ + O2 + palmitoyl-CoA → pmet_r0510  (cytosol)
   Genes: SCD or SCD5

102. Steroyl Coenzyme A, Hydrogen-Donor:Oxygen Oxidoreductase Polyunsaturated Fatty Acid Biosynthesis (No1) (r0510No1)
   0.00079365 prot_O00767 [extracellular] + pmet_r0510 [cytosol] → 2 ferricytochrome B5 [cytosol] + 2 H2O [cytosol] + palmitoleoyl-CoA [cytosol]
   Genes: SCD

103. Steroyl Coenzyme A, Hydrogen-Donor:Oxygen Oxidoreductase Polyunsaturated Fatty Acid Biosynthesis (No2) (r0510No2)
   0.00079365 prot_Q86SK9 [extracellular] + pmet_r0510 [cytosol] → 2 ferricytochrome B5 [cytosol] + 2 H2O [cytosol] + palmitoleoyl-CoA [cytosol]
   Genes: SCD5

104. Steroyl Coenzyme A, Hydrogen-Donor:Oxygen Oxidoreductase Polyunsaturated Fatty Acid Biosynthesis (arm) (arm_r0511)
   2 ferrocytochrome B5 + 2 H+ + O2 + stearoyl-CoA → pmet_r0511  (cytosol)
   Genes: SCD or SCD5

105. Steroyl Coenzyme A, Hydrogen-Donor:Oxygen Oxidoreductase Polyunsaturated Fatty Acid Biosynthesis (No1) (r0511No1)
   0.00079365 prot_O00767 [extracellular] + pmet_r0511 [cytosol] → 2 ferricytochrome B5 [cytosol] + 2 H2O [cytosol] + oleoyl-CoA [cytosol]
   Genes: SCD

106. Steroyl Coenzyme A, Hydrogen-Donor:Oxygen Oxidoreductase Polyunsaturated Fatty Acid Biosynthesis (No2) (r0511No2)
   0.00079365 prot_Q86SK9 [extracellular] + pmet_r0511 [cytosol] → 2 ferricytochrome B5 [cytosol] + 2 H2O [cytosol] + oleoyl-CoA [cytosol]
   Genes: SCD5

107. NADH:Ferricytochrome-B5 Oxidoreductase (No2) (r0023No2)
   9.2593e-07 prot_Q9UHQ9 [extracellular] + pmet_r0023 [cytosol] → 2 ferrocytochrome B5 [cytosol] + H+ [cytosol] + NAD+ [cytosol]
   Genes: CYB5R1

108. NADH:Ferricytochrome-B5 Oxidoreductase (No3) (r0023No3)
   9.2593e-07 prot_Q6BCY4 [extracellular] + pmet_r0023 [cytosol] → 2 ferrocytochrome B5 [cytosol] + H+ [cytosol] + NAD+ [cytosol]
   Genes: CYB5R2

109. 2-Amino-4-Hydroxy-6- (Erythro-1, 2, 3-Trihydroxypropyl) Dihydropteridine Triphosphate Phosphohydrolase (Alkaline Optimum) (No1) (r0707No1)
   3 H2O + 6-[(1S,2R)-1,2-dihydroxy-3-triphosphooxypropyl]-7,8-dihydropterin + 2.8607e-07 prot_P05186 → dihydroneopterin + 2 H+ + 3 Pi  (extracellular)
   Genes: ALPL

110. 2-Amino-4-Hydroxy-6- (Erythro-1, 2, 3-Trihydroxypropyl) Dihydropteridine Triphosphate Phosphohydrolase (Alkaline Optimum) (reversible) (No1) (r0707_REVNo1)
   dihydroneopterin + 2 H+ + 3 Pi + 2.8607e-07 prot_P05186 → 3 H2O + 6-[(1S,2R)-1,2-dihydroxy-3-triphosphooxypropyl]-7,8-dihydropterin  (extracellular)
   Genes: ALPL

111. 3, 4-Dihydroxymandelaldehyde:NAD+ Oxidoreductase Tyrosine Metabolism (arm) (arm_r0752)
   H2O + NAD+ + 3,4-dihydroxymandelaldehyde → pmet_r0752  (mitochondria)
   Genes: ALDH3B1 or ALDH3A1 or ALDH3B2 or ALDH1A3

112. 3, 4-Dihydroxymandelaldehyde:NAD+ Oxidoreductase Tyrosine Metabolism (No1) (r0752No1)
   6.132e-06 prot_P43353 [extracellular] + pmet_r0752 [mitochondria] → 2 H+ [mitochondria] + NADH [mitochondria] + 3,4-dihydroxymandelate [mitochondria]
   Genes: ALDH3B1

113. 3, 4-Dihydroxymandelaldehyde:NAD+ Oxidoreductase Tyrosine Metabolism (reversible) (arm) (arm_r0752_REV)
   2 H+ + NADH + 3,4-dihydroxymandelate → pmet_r0752_REV  (mitochondria)
   Genes: ALDH3B1 or ALDH3A1 or ALDH3B2 or ALDH1A3

114. 3, 4-Dihydroxymandelaldehyde:NAD+ Oxidoreductase Tyrosine Metabolism (reversible) (No1) (r0752_REVNo1)
   5.2411e-06 prot_P43353 [extracellular] + pmet_r0752_REV [mitochondria] → H2O [mitochondria] + NAD+ [mitochondria] + 3,4-dihydroxymandelaldehyde [mitochondria]
   Genes: ALDH3B1

115. 3, 4-Dihydroxymandelaldehyde:NADP+ Oxidoreductase Tyrosine Metabolism (arm) (arm_r0753)
   H2O + NADP+ + 3,4-dihydroxymandelaldehyde → pmet_r0753  (mitochondria)
   Genes: ALDH3B1 or ALDH3A1 or ALDH3B2 or ALDH1A3

116. 3, 4-Dihydroxymandelaldehyde:NADP+ Oxidoreductase Tyrosine Metabolism (No1) (r0753No1)
   7.1592e-06 prot_P43353 [extracellular] + pmet_r0753 [mitochondria] → 2 H+ [mitochondria] + NADPH [mitochondria] + 3,4-dihydroxymandelate [mitochondria]
   Genes: ALDH3B1

117. 3, 4-Dihydroxymandelaldehyde:NADP+ Oxidoreductase Tyrosine Metabolism (No2) (r0753No2)
   7.1592e-06 prot_P30838 [extracellular] + pmet_r0753 [mitochondria] → 2 H+ [mitochondria] + NADPH [mitochondria] + 3,4-dihydroxymandelate [mitochondria]
   Genes: ALDH3A1

118. 3, 4-Dihydroxymandelaldehyde:NADP+ Oxidoreductase Tyrosine Metabolism (No3) (r0753No3)
   7.1592e-06 prot_P48448 [extracellular] + pmet_r0753 [mitochondria] → 2 H+ [mitochondria] + NADPH [mitochondria] + 3,4-dihydroxymandelate [mitochondria]
   Genes: ALDH3B2

119. 3, 4-Dihydroxymandelaldehyde:NADP+ Oxidoreductase Tyrosine Metabolism (No4) (r0753No4)
   7.1592e-06 prot_P47895 [extracellular] + pmet_r0753 [mitochondria] → 2 H+ [mitochondria] + NADPH [mitochondria] + 3,4-dihydroxymandelate [mitochondria]
   Genes: ALDH1A3

120. 3, 4-Dihydroxymandelaldehyde:NAD+ Oxidoreductase Tyrosine Metabolism (reversible) (No2) (r0752_REVNo2)
   5.2411e-06 prot_P30838 [extracellular] + pmet_r0752_REV [mitochondria] → H2O [mitochondria] + NAD+ [mitochondria] + 3,4-dihydroxymandelaldehyde [mitochondria]
   Genes: ALDH3A1

121. 3, 4-Dihydroxymandelaldehyde:NAD+ Oxidoreductase Tyrosine Metabolism (reversible) (No3) (r0752_REVNo3)
   5.2411e-06 prot_P48448 [extracellular] + pmet_r0752_REV [mitochondria] → H2O [mitochondria] + NAD+ [mitochondria] + 3,4-dihydroxymandelaldehyde [mitochondria]
   Genes: ALDH3B2